KBase model GCF_000021025.1: Streptomycin biosynthesis
Organism: Laribacter hongkongensis HLHK9
5 reactions and 7 genes.
The model file names no subsystems; reactions are grouped by the subsystem or pathway that their identifiers have in BiGG, VMH, KEGG or MetaCyc, so a group may be only a fragment of its pathway.

- Glucose-1-phosphate + TTP <=> PPi + dTDPglucose in the cytosol. dTTP:alpha-D-glucose-1-phosphate thymidylyltransferase (EC 2.7.7.24), encoded by LHK_RS13735 and LHK_RS14655.
- dTDPglucose => H2O + dTDP-4-oxo-6-deoxy-D-glucose in the cytosol. dTDPglucose 4,6-hydro-lyase (EC 4.2.1.46), encoded by LHK_RS13745.
- dTDP-4-oxo-6-deoxy-D-glucose <=> dTDP-4-oxo-L-rhamnose in the cytosol. dTDP-4-dehydro-6-deoxy-D-glucose 3,5-epimerase (EC 5.1.3.13), encoded by LHK_RS13730.
- NADP + dTDP-rhamnose <=> NADPH + H+ + dTDP-4-oxo-L-rhamnose in the cytosol. dTDP-6-deoxy-L-mannose:NADP+ 4-oxidoreductase (EC 1.1.1.133), encoded by LHK_RS13740.
- H2O + Inositol 3-phosphate => Phosphate + L-Inositol in the cytosol. 1D-myo-Inositol 3-phosphate phosphohydrolase (EC 3.1.3.25), encoded by LHK_RS01645 and LHK_RS00040.

Genes: LHK_RS13730, LHK_RS13745, LHK_RS13735, LHK_RS14655, LHK_RS01645, LHK_RS00040, LHK_RS13740